One subsystem of Path2Models BMID000000140920, a genome-scale metabolic model of Rahnella aquatilis (strain ATCC 33071 / DSM 4594 / JCM 1683 / NBRC 105701 / NCIMB 13365 / CIP 78.65): 6 reactions and 11 genes.
The model assigns no subsystems; reactions are grouped by the KEGG pathway of their KEGG reaction, so a group may be only a fragment of its pathway. Arrows are two-way because the pipeline did not curate directions.

1. R03898, EC 4.2.1.35
   H2O + citraconate(2-) <-> D-erythro-3-methylmalate(2-)  (intracellular)
   Genes: Rahaq2_3843 or Rahaq2_3844

2. (2R,3S)-3-methylmalate:NAD+ oxidoreductase, EC 1.1.1.85, 1.1.1.n5
   NADH(2-) + CO(2) + 2-oxobutanoate <-> D-erythro-3-methylmalate(2-) + NAD(+)  (intracellular)
   Genes: Rahaq2_3842

3. (R)-2-Methylmalate hydro-lyase, EC 4.2.1.35
   H2O + citraconate(2-) <-> D-citramalate(2-)  (intracellular)
   Genes: Rahaq2_3843 or Rahaq2_3844

4. pyruvate:pyruvate acetaldehydetransferase (decarboxylating), EC 2.2.1.6, 4.1.3.18
   H(+) + 2 pyruvate <-> CO(2) + 2-acetyllactate  (intracellular)
   Genes: Rahaq2_3837 or Rahaq2_3838 or Rahaq2_3961 or Rahaq2_4387 or Rahaq2_4388

5. 2-Acetolactate carboxy-lyase, EC 4.1.1.5
   H(+) + 2-acetyllactate <-> CO(2) + (R)-acetoin  (intracellular)
   Genes: Rahaq2_3960

6. Itaconate:CoA ligase (ADP-forming), EC 6.2.1.5
   CoA + itaconate(2-) + ATP <-> itaconyl-CoA(5-) + ADP + phosphate  (intracellular)
   Genes: Rahaq2_3177 or Rahaq2_3178

Genes: Rahaq2_3843, Rahaq2_3844, Rahaq2_3842, Rahaq2_3837, Rahaq2_3838, Rahaq2_3961, Rahaq2_4387, Rahaq2_4388, Rahaq2_3960, Rahaq2_3177, Rahaq2_3178

Subsystem: C5-Branched dibasic acid metabolism